C_ramosum (behzadk/ParaGEM): Pyruvate metabolism
Organism: an organism or community that the file does not name
7 reactions and 13 genes.
The model file names no subsystems; reactions are grouped by the subsystem or pathway that their identifiers have in BiGG, VMH, KEGG or MetaCyc, so a group may be only a fragment of its pathway.

- Acetaldehyde + CoA + NAD+ <=> Acetyl-CoA + H+ + NADH in the cytosol. Acetaldehyde dehydrogenase (acetylating) (EC 1.2.1.10), encoded by EDS18611_1.
- Acetate + ATP <=> Acetyl phosphate + ADP in the cytosol. Acetate kinase (EC 2.7.2.15), encoded by EDS17369_1 or EDS17627_1.
- D-Lactate + NAD+ <=> H+ + NADH + Pyruvate in the cytosol. D-lactate dehydrogenase (EC 1.1.1.28), encoded by EDS18263_1.
- CoA + Pyruvate => Acetyl-CoA + Formate in the cytosol. Pyruvate formate lyase (EC 2.3.1.54), encoded by EDS20200_1 or (EDS18913_1 and EDS18914_1) or (EDS20150_1 and EDS20151_1) or (EDS20199_1 and EDS20200_1).
- ATP [cytosol] + H2O [cytosol] + Sodium [cytosol] => ADP [cytosol] + H+ [cytosol] + Phosphate [cytosol] + Sodium [extracellular space]. Sodium transport out via ABC system (EC 3.6.3.15, 3.6.3.7), encoded by EDS18244_1 and EDS18245_1.
- H+ + Oxaloacetate => CO2 + Pyruvate in the cytosol. Oxaloacetate decarboxylase (EC 4.1.1.3), encoded by EDS17402_1.
- H+ [cytosol] + 2 Sodium [cytosol] + Oxaloacetate [cytosol] => CO2 [cytosol] + Pyruvate [cytosol] + 2 Sodium [periplasm]. Oxaloacetate decarboxylase sodium pump, no gene assigned.

Genes: EDS18611_1, EDS17369_1, EDS17627_1, EDS18263_1, EDS18244_1, EDS18245_1, EDS17402_1, EDS20200_1, EDS18913_1, EDS18914_1, EDS20150_1, EDS20151_1, EDS20199_1